A KEGG organism pathway
Organism: Candidatus Planktophila vernalis (Prokaryotes > Bacteria > Actinomycetota > Planktophila) (part 1 of 2)
Genes are placed on KEGG's reference pathway by orthology. The organism may not use every step.

Reaction sequence 1
1) Pyruvate <=> (S)-2-Acetolactate. (S)-2-Acetolactate + CO2 <=> 2 Pyruvate (R00226, EC 2.2.1.6). Catalysed by acetolactate synthase I/II/III large subunit: A7sIIA15_02395; acetolactate synthase I/III small subunit: A7sIIA15_02400.
2) (S)-2-Acetolactate <=> 3-Hydroxy-3-methyl-2-oxobutanoic acid (R05071, EC 1.1.1.86). Catalysed by ketol-acid reductoisomerase: A7sIIA15_02405.
3) 3-Hydroxy-3-methyl-2-oxobutanoic acid <=> (R)-2,3-Dihydroxy-3-methylbutanoate. (R)-2,3-Dihydroxy-3-methylbutanoate + NADP+ <=> 3-Hydroxy-3-methyl-2-oxobutanoic acid + NADPH + H+ (R04440, EC 1.1.1.86). Catalysed by ketol-acid reductoisomerase: A7sIIA15_02405.
Alternative to steps 2-3: (S)-2-Acetolactate => (R)-2,3-Dihydroxy-3-methylbutanoate. (R)-2,3-Dihydroxy-3-methylbutanoate + NADP+ <=> (S)-2-Acetolactate + NADPH + H+ (R04439, EC 1.1.1.86). Catalysed by ketol-acid reductoisomerase: A7sIIA15_02405.
4) (R)-2,3-Dihydroxy-3-methylbutanoate <=> 3-Methyl-2-oxobutanoic acid. (R)-2,3-Dihydroxy-3-methylbutanoate <=> 3-Methyl-2-oxobutanoic acid + H2O (R04441, EC 4.2.1.9). Catalysed by dihydroxy-acid dehydratase: A7sIIA15_02390.
5) 3-Methyl-2-oxobutanoic acid <=> L-Valine. L-Valine + 2-Oxoglutarate <=> 3-Methyl-2-oxobutanoic acid + L-Glutamate (R01214, EC 2.6.1.42). Catalysed by branched-chain amino acid aminotransferase: A7sIIA15_02415, A7sIIA15_03255.
6) New starting compound: 2-Oxobutanoate <=> (S)-2-Aceto-2-hydroxybutanoate. Pyruvate + 2-Oxobutanoate <=> (S)-2-Aceto-2-hydroxybutanoate + CO2 (R08648, EC 2.2.1.6). Catalysed by acetolactate synthase I/II/III large subunit: A7sIIA15_02395; acetolactate synthase I/III small subunit: A7sIIA15_02400.
7) (S)-2-Aceto-2-hydroxybutanoate <=> (R)-3-Hydroxy-3-methyl-2-oxopentanoate (R05069, EC 1.1.1.86). Catalysed by ketol-acid reductoisomerase: A7sIIA15_02405.
8) (R)-3-Hydroxy-3-methyl-2-oxopentanoate <=> (R)-2,3-Dihydroxy-3-methylpentanoate. (R)-2,3-Dihydroxy-3-methylpentanoate + NADP+ <=> (R)-3-Hydroxy-3-methyl-2-oxopentanoate + NADPH + H+ (R05068, EC 1.1.1.86). Catalysed by ketol-acid reductoisomerase: A7sIIA15_02405.
9) (R)-2,3-Dihydroxy-3-methylpentanoate <=> (S)-3-Methyl-2-oxopentanoic acid. (R)-2,3-Dihydroxy-3-methylpentanoate <=> (S)-3-Methyl-2-oxopentanoic acid + H2O (R05070, EC 4.2.1.9). Catalysed by dihydroxy-acid dehydratase: A7sIIA15_02390.
10) (S)-3-Methyl-2-oxopentanoic acid <=> L-Isoleucine. L-Isoleucine + 2-Oxoglutarate <=> (S)-3-Methyl-2-oxopentanoic acid + L-Glutamate (R02199, EC 2.6.1.42). Catalysed by branched-chain amino acid aminotransferase: A7sIIA15_02415, A7sIIA15_03255.

Reaction sequence 2
1) 5-Phospho-alpha-D-ribose 1-diphosphate <=> 1-(5-Phospho-D-ribosyl)-ATP. 1-(5-Phospho-D-ribosyl)-ATP + Diphosphate <=> ATP + 5-Phospho-alpha-D-ribose 1-diphosphate (R01071, EC 2.4.2.17). Catalysed by ATP phosphoribosyltransferase: A7sIIA15_03535.
2) 1-(5-Phospho-D-ribosyl)-ATP <=> Phosphoribosyl-AMP. 1-(5-Phospho-D-ribosyl)-ATP + H2O <=> Phosphoribosyl-AMP + Diphosphate (R04035, EC 3.6.1.31). Catalysed by phosphoribosyl-ATP pyrophosphohydrolase: A7sIIA15_03515, A7sIIA15_03530.
3) Phosphoribosyl-AMP <=> 5-(5-Phospho-D-ribosylaminoformimino)-1-(5-phosphoribosyl)-imidazole-4-carboxamide. Phosphoribosyl-AMP + H2O <=> 5-(5-Phospho-D-ribosylaminoformimino)-1-(5-phosphoribosyl)-imidazole-4-carboxamide (R04037, EC 3.5.4.19). Catalysed by phosphoribosyl-AMP cyclohydrolase: A7sIIA15_04140.
4) 5-(5-Phospho-D-ribosylaminoformimino)-1-(5-phosphoribosyl)-imidazole-4-carboxamide <=> N-(5'-Phospho-D-1'-ribulosylformimino)-5-amino-1-(5''-phospho-D-ribosyl)-4-imidazolecarboxamide (R04640, EC 5.3.1.16). Catalysed by phosphoribosyl isomerase A: A7sIIA15_04150.
5) N-(5'-Phospho-D-1'-ribulosylformimino)-5-amino-1-(5''-phospho-D-ribosyl)-4-imidazolecarboxamide <=> D-erythro-1-(Imidazol-4-yl)glycerol 3-phosphate. N-(5'-Phospho-D-1'-ribulosylformimino)-5-amino-1-(5''-phospho-D-ribosyl)-4-imidazolecarboxamide + L-Glutamine <=> D-erythro-1-(Imidazol-4-yl)glycerol 3-phosphate + 1-(5'-Phosphoribosyl)-5-amino-4-imidazolecarboxamide + L-Glutamate (R04558, EC 4.3.2.10). Catalysed by imidazole glycerol-phosphate synthase subunit HisF: A7sIIA15_04145; imidazole glycerol-phosphate synthase subunit HisH: A7sIIA15_04155.
6) D-erythro-1-(Imidazol-4-yl)glycerol 3-phosphate <=> 3-(Imidazol-4-yl)-2-oxopropyl phosphate. D-erythro-1-(Imidazol-4-yl)glycerol 3-phosphate <=> 3-(Imidazol-4-yl)-2-oxopropyl phosphate + H2O (R03457, EC 4.2.1.19). Catalysed by imidazoleglycerol-phosphate dehydratase: A7sIIA15_04160.
7) 3-(Imidazol-4-yl)-2-oxopropyl phosphate <=> L-Histidinol phosphate. L-Histidinol phosphate + 2-Oxoglutarate <=> 3-(Imidazol-4-yl)-2-oxopropyl phosphate + L-Glutamate (R03243, EC 2.6.1.9). Catalysed by histidinol-phosphate aminotransferase: A7sIIA15_04165.
8) L-Histidinol phosphate <=> L-Histidinol. L-Histidinol phosphate + H2O <=> L-Histidinol + Orthophosphate (R03013, EC 3.1.3.15). Catalysed by histidinol-phosphatase: A7sIIA15_01330.
9) L-Histidinol <=> L-Histidinal. L-Histidinol + NAD+ <=> L-Histidinal + NADH + H+ (R03012, EC 1.1.1.23). Catalysed by histidinol dehydrogenase: A7sIIA15_04170.
10) L-Histidinal <=> L-Histidine. L-Histidinal + H2O + NAD+ <=> L-Histidine + NADH + H+ (R01163, EC 1.1.1.23). Catalysed by histidinol dehydrogenase: A7sIIA15_04170.

Reaction sequence 3
1) L-Aspartate <=> 4-Phospho-L-aspartate. ATP + L-Aspartate <=> ADP + 4-Phospho-L-aspartate (R00480, EC 2.7.2.4). Catalysed by aspartate kinase: A7sIIA15_00285.
2) 4-Phospho-L-aspartate <=> L-Aspartate 4-semialdehyde. L-Aspartate 4-semialdehyde + Orthophosphate + NADP+ <=> 4-Phospho-L-aspartate + NADPH + H+ (R02291, EC 1.2.1.11). Catalysed by aspartate-semialdehyde dehydrogenase: A7sIIA15_00290.
3) L-Aspartate 4-semialdehyde <=> L-Homoserine. L-Homoserine + NAD+ <=> L-Aspartate 4-semialdehyde + NADH + H+ (R01773, EC 1.1.1.3). Catalysed by homoserine dehydrogenase: A7sIIA15_01570. Alternatively: L-Homoserine + NADP+ <=> L-Aspartate 4-semialdehyde + NADPH + H+ (R01775, EC 1.1.1.3). Catalysed by homoserine dehydrogenase: A7sIIA15_01570.
4) L-Homoserine <=> O-Phospho-L-homoserine. ATP + L-Homoserine <=> ADP + O-Phospho-L-homoserine (R01771, EC 2.7.1.39). Catalysed by homoserine kinase: A7sIIA15_01580.
5) O-Phospho-L-homoserine <=> L-Threonine. O-Phospho-L-homoserine + H2O <=> L-Threonine + Orthophosphate (R01466, EC 4.2.3.1). Catalysed by threonine synthase: A7sIIA15_01575.

Reaction sequence 4 (genes listed for only part of it)
1) Geranylgeranyl diphosphate <=> Prephytoene diphosphate. 2 Geranylgeranyl diphosphate <=> Diphosphate + Prephytoene diphosphate (R02065, EC 2.5.1.32). Catalysed by 15-cis-phytoene synthase: A7sIIA15_04375.
2) Prephytoene diphosphate <=> 15-cis-Phytoene. Prephytoene diphosphate <=> Diphosphate + 15-cis-Phytoene (R04218, EC 2.5.1.32). Catalysed by 15-cis-phytoene synthase: A7sIIA15_04375.
3) 15-cis-Phytoene <=> 15,9'-dicis-Phytofluene. Reaction R09653. No gene is listed for this step.
4) 15,9'-dicis-Phytofluene <=> 9,15,9'-tricis-zeta-Carotene. Reaction R09654. No gene is listed for this step.
5) 9,15,9'-tricis-zeta-Carotene <=> 9,9'-dicis-zeta-Carotene. Reaction R09655. No gene is listed for this step.
6) 9,9'-dicis-zeta-Carotene <=> 7,9,9'-tricis-Neurosporene. Reaction R09656. No gene is listed for this step.
7) 7,9,9'-tricis-Neurosporene <=> 7,9,7',9'-tetracis-Lycopene. Reaction R09658. No gene is listed for this step.
8) 7,9,7',9'-tetracis-Lycopene <=> Lycopene. Reaction R07512. No gene is listed for this step.
9) From the product of step 2: 15-cis-Phytoene <=> all-trans-Phytofluene. 15-cis-Phytoene + Acceptor <=> all-trans-Phytofluene + Reduced acceptor (R09692, EC 1.3.99.28, 1.3.99.29, 1.3.99.31). Catalysed by phytoene desaturase: A7sIIA15_04370.
10) all-trans-Phytofluene <=> all-trans-zeta-Carotene. all-trans-Phytofluene + Acceptor <=> all-trans-zeta-Carotene + Reduced acceptor (R04787, EC 1.3.99.28, 1.3.99.29, 1.3.99.31). Catalysed by phytoene desaturase: A7sIIA15_04370.
11) all-trans-zeta-Carotene <=> all-trans-Neurosporene. all-trans-zeta-Carotene + Reduced acceptor + Oxygen <=> all-trans-Neurosporene + 2 H2O + Acceptor (R04798, EC 1.3.99.26, 1.3.99.28, 1.3.99.31). Catalysed by phytoene desaturase: A7sIIA15_04370.
12) all-trans-Neurosporene <=> Lycopene. all-trans-Neurosporene + Reduced acceptor + Oxygen <=> Lycopene + Acceptor + 2 H2O (R04800, EC 1.3.99.26, 1.3.99.31). Catalysed by phytoene desaturase: A7sIIA15_04370.

Reaction sequence 5
1) 3-Methyl-2-oxobutanoic acid + Acetyl-CoA <=> alpha-Isopropylmalate. alpha-Isopropylmalate + CoA <=> Acetyl-CoA + 3-Methyl-2-oxobutanoic acid + H2O (R01213, EC 2.3.3.13). Catalysed by 2-isopropylmalate synthase: A7sIIA15_02055, A7sIIA15_02420.
2) alpha-Isopropylmalate <=> (2R,3S)-3-Isopropylmalate. alpha-Isopropylmalate <=> 2-Isopropylmaleate + H2O (R03968, EC 4.2.1.33). Catalysed by 3-isopropylmalate/(R)-2-methylmalate dehydratase large subunit: A7sIIA15_02670; 3-isopropylmalate/(R)-2-methylmalate dehydratase small subunit: A7sIIA15_02675. Then: (2R,3S)-3-Isopropylmalate <=> 2-Isopropylmaleate + H2O (R04001, EC 4.2.1.33). Catalysed by 3-isopropylmalate/(R)-2-methylmalate dehydratase large subunit: A7sIIA15_02670; 3-isopropylmalate/(R)-2-methylmalate dehydratase small subunit: A7sIIA15_02675.
3) (2R,3S)-3-Isopropylmalate => 4-Methyl-2-oxopentanoate. (2R,3S)-3-Isopropylmalate + NAD+ <=> (2S)-2-Isopropyl-3-oxosuccinate + NADH + H+ (R04426, EC 1.1.1.85). Catalysed by 3-isopropylmalate dehydrogenase: A7sIIA15_02410. Then: 4-Methyl-2-oxopentanoate + CO2 <=> (2S)-2-Isopropyl-3-oxosuccinate (R01652). Non-enzymatic.

Reaction sequence 6
1) L-Serine <=> O-Acetyl-L-serine. L-Serine + Acetyl-CoA <=> O-Acetyl-L-serine + CoA (R00586, EC 2.3.1.30). Catalysed by serine O-acetyltransferase: A7sIIA15_02045.
2) O-Acetyl-L-serine + Hydrogen sulfide <=> L-Cysteine. O-Acetyl-L-serine + Hydrogen sulfide <=> L-Cysteine + Acetate (R00897, EC 2.5.1.47). Catalysed by cysteine synthase: A7sIIA15_02040, A7sIIA15_02325.

Reaction sequence 7 (genes listed for only part of it)
1) GTP <=> 2,5-Diamino-6-(5-phospho-D-ribosylamino)pyrimidin-4(3H)-one. GTP + 4 H2O <=> Formate + 2,5-Diamino-6-(5-phospho-D-ribosylamino)pyrimidin-4(3H)-one + 2 Orthophosphate (R00425, EC 3.5.4.25). Catalysed by 3,4-dihydroxy 2-butanone 4-phosphate synthase / GTP cyclohydrolase II: A7sIIA15_04570.
2) 2,5-Diamino-6-(5-phospho-D-ribosylamino)pyrimidin-4(3H)-one <=> 5-Amino-6-(5'-phosphoribosylamino)uracil. 2,5-Diamino-6-(5-phospho-D-ribosylamino)pyrimidin-4(3H)-one + H2O <=> 5-Amino-6-(5'-phosphoribosylamino)uracil + Ammonia (R03459, EC 3.5.4.26). Catalysed by diaminohydroxyphosphoribosylaminopyrimidine deaminase / 5-amino-6-(5-phosphoribosylamino)uracil reductase: A7sIIA15_04580.
3) 5-Amino-6-(5'-phosphoribosylamino)uracil <=> 5-Amino-6-(5'-phospho-D-ribitylamino)uracil. 5-Amino-6-(5'-phospho-D-ribitylamino)uracil + NADP+ <=> 5-Amino-6-(5'-phosphoribosylamino)uracil + NADPH + H+ (R03458, EC 1.1.1.193). Catalysed by diaminohydroxyphosphoribosylaminopyrimidine deaminase / 5-amino-6-(5-phosphoribosylamino)uracil reductase: A7sIIA15_04580.
4) 5-Amino-6-(5'-phospho-D-ribitylamino)uracil <=> 5-Amino-6-(1-D-ribitylamino)uracil. Reaction R07280. No gene is listed for this step.
5) New starting compound: D-Ribulose 5-phosphate <=> L-3,4-Dihydroxybutan-2-one 4-phosphate. D-Ribulose 5-phosphate <=> L-3,4-Dihydroxybutan-2-one 4-phosphate + Formate (R07281, EC 4.1.99.12). Catalysed by 3,4-dihydroxy 2-butanone 4-phosphate synthase / GTP cyclohydrolase II: A7sIIA15_04570.
6) 5-Amino-6-(1-D-ribitylamino)uracil + L-3,4-Dihydroxybutan-2-one 4-phosphate <=> 6,7-Dimethyl-8-(D-ribityl)lumazine. 5-Amino-6-(1-D-ribitylamino)uracil + L-3,4-Dihydroxybutan-2-one 4-phosphate <=> 6,7-Dimethyl-8-(D-ribityl)lumazine + 2 H2O + Orthophosphate (R04457, EC 2.5.1.78). Catalysed by 6,7-dimethyl-8-ribityllumazine synthase: A7sIIA15_04565.
7) 6,7-Dimethyl-8-(D-ribityl)lumazine <=> Riboflavin. 2 6,7-Dimethyl-8-(D-ribityl)lumazine <=> Riboflavin + 5-Amino-6-(1-D-ribitylamino)uracil (R00066, EC 2.5.1.9). Catalysed by riboflavin synthase: A7sIIA15_04575.
8) Riboflavin <=> FMN. ATP + Riboflavin <=> ADP + FMN (R00549, EC 2.7.1.26). Catalysed by riboflavin kinase / FMN adenylyltransferase: A7sIIA15_02550.
9) FMN <=> FAD. ATP + FMN <=> Diphosphate + FAD (R00161, EC 2.7.7.2). Catalysed by riboflavin kinase / FMN adenylyltransferase: A7sIIA15_02550.

Reaction sequence 8 (genes listed for only part of it)
1) D-Glyceraldehyde 3-phosphate + Pyruvate <=> 1-Deoxy-D-xylulose 5-phosphate. Pyruvate + D-Glyceraldehyde 3-phosphate <=> 1-Deoxy-D-xylulose 5-phosphate + CO2 (R05636, EC 2.2.1.7). Catalysed by 1-deoxy-D-xylulose-5-phosphate synthase: A7sIIA15_02895.
2) 1-Deoxy-D-xylulose 5-phosphate <=> 2-C-Methyl-D-erythritol 4-phosphate. 2-C-Methyl-D-erythritol 4-phosphate + NADP+ <=> 1-Deoxy-D-xylulose 5-phosphate + NADPH + H+ (R05688, EC 1.1.1.267). Catalysed by 1-deoxy-D-xylulose-5-phosphate reductoisomerase: A7sIIA15_02500.
3) 2-C-Methyl-D-erythritol 4-phosphate <=> 4-(Cytidine 5'-diphospho)-2-C-methyl-D-erythritol. 2-C-Methyl-D-erythritol 4-phosphate + CTP <=> 4-(Cytidine 5'-diphospho)-2-C-methyl-D-erythritol + Diphosphate (R05633, EC 2.7.7.60). Catalysed by 2-C-methyl-D-erythritol 4-phosphate cytidylyltransferase / 2-C-methyl-D-erythritol 2,4-cyclodiphosphate synthase: A7sIIA15_06380.
4) 4-(Cytidine 5'-diphospho)-2-C-methyl-D-erythritol <=> 2-Phospho-4-(cytidine 5'-diphospho)-2-C-methyl-D-erythritol. 4-(Cytidine 5'-diphospho)-2-C-methyl-D-erythritol + ATP <=> 2-Phospho-4-(cytidine 5'-diphospho)-2-C-methyl-D-erythritol + ADP (R05634, EC 2.7.1.148). Catalysed by 4-diphosphocytidyl-2-C-methyl-D-erythritol kinase: A7sIIA15_06140.
5) 2-Phospho-4-(cytidine 5'-diphospho)-2-C-methyl-D-erythritol <=> 2-C-Methyl-D-erythritol 2,4-cyclodiphosphate. 2-Phospho-4-(cytidine 5'-diphospho)-2-C-methyl-D-erythritol <=> 2-C-Methyl-D-erythritol 2,4-cyclodiphosphate + CMP (R05637, EC 4.6.1.12). Catalysed by 2-C-methyl-D-erythritol 4-phosphate cytidylyltransferase / 2-C-methyl-D-erythritol 2,4-cyclodiphosphate synthase: A7sIIA15_06380.
6) 2-C-Methyl-D-erythritol 2,4-cyclodiphosphate <=> 1-Hydroxy-2-methyl-2-butenyl 4-diphosphate. 2-C-Methyl-D-erythritol 2,4-cyclodiphosphate + 2 Reduced ferredoxin <=> 1-Hydroxy-2-methyl-2-butenyl 4-diphosphate + H2O + 2 Oxidized ferredoxin (R08689, EC 1.17.7.1). Catalysed by (E)-4-hydroxy-3-methylbut-2-enyl-diphosphate synthase: A7sIIA15_02510. Alternatively: 1-Hydroxy-2-methyl-2-butenyl 4-diphosphate + H2O + Oxidized flavodoxin <=> 2-C-Methyl-D-erythritol 2,4-cyclodiphosphate + Reduced flavodoxin (R10859, EC 1.17.7.3). Catalysed by (E)-4-hydroxy-3-methylbut-2-enyl-diphosphate synthase: A7sIIA15_02510.
7) 1-Hydroxy-2-methyl-2-butenyl 4-diphosphate <=> Isopentenyl diphosphate. 1-Hydroxy-2-methyl-2-butenyl 4-diphosphate + 2 Reduced ferredoxin + 2 H+ <=> Isopentenyl diphosphate + 2 Oxidized ferredoxin + H2O (R05884, EC 1.17.7.4). Catalysed by 4-hydroxy-3-methylbut-2-en-1-yl diphosphate reductase: A7sIIA15_05990.
8) Isopentenyl diphosphate <=> Dimethylallyl diphosphate. Reaction R01123. No gene is listed for this step.

Reaction sequence 9 (genes listed for only part of it)
1) L-Aspartate <=> 4-Phospho-L-aspartate. Reaction R00480 (A7sIIA15_00285), as in step 1 of reaction sequence 3.
2) 4-Phospho-L-aspartate <=> L-Aspartate 4-semialdehyde. Reaction R02291 (A7sIIA15_00290), as in step 2 of reaction sequence 3.
3) L-Aspartate 4-semialdehyde <=> (2S,4S)-4-Hydroxy-2,3,4,5-tetrahydrodipicolinate. L-Aspartate 4-semialdehyde + Pyruvate <=> (2S,4S)-4-Hydroxy-2,3,4,5-tetrahydrodipicolinate + H2O (R10147, EC 4.3.3.7). Catalysed by 4-hydroxy-tetrahydrodipicolinate synthase: A7sIIA15_02595.
4) (2S,4S)-4-Hydroxy-2,3,4,5-tetrahydrodipicolinate <=> 2,3,4,5-Tetrahydrodipicolinate. 2,3,4,5-Tetrahydrodipicolinate + NAD+ + H2O <=> (2S,4S)-4-Hydroxy-2,3,4,5-tetrahydrodipicolinate + NADH + H+ (R04198, EC 1.17.1.8). Catalysed by 4-hydroxy-tetrahydrodipicolinate reductase: A7sIIA15_02570. Alternatively: 2,3,4,5-Tetrahydrodipicolinate + NADP+ + H2O <=> (2S,4S)-4-Hydroxy-2,3,4,5-tetrahydrodipicolinate + NADPH + H+ (R04199, EC 1.17.1.8). Catalysed by 4-hydroxy-tetrahydrodipicolinate reductase: A7sIIA15_02570.
5) 2,3,4,5-Tetrahydrodipicolinate <=> LL-2,6-Diaminoheptanedioate. Reaction R07613. No gene is listed for this step.
6) LL-2,6-Diaminoheptanedioate <=> meso-2,6-Diaminoheptanedioate (R02735, EC 5.1.1.7). Catalysed by diaminopimelate epimerase: A7sIIA15_02840.
7) meso-2,6-Diaminoheptanedioate <=> L-Lysine. meso-2,6-Diaminoheptanedioate <=> L-Lysine + CO2 (R00451, EC 4.1.1.20). Catalysed by diaminopimelate decarboxylase: A7sIIA15_01565.

Reaction sequence 10 (genes listed for only part of it)
1) Chorismate <=> Isochorismate (R01717, EC 5.4.4.2). Catalysed by menaquinone-specific isochorismate synthase: A7sIIA15_00665.
2) Isochorismate <=> 2-Succinyl-5-enolpyruvyl-6-hydroxy-3-cyclohexene-1-carboxylate. Isochorismate + 2-Oxoglutarate <=> 2-Succinyl-5-enolpyruvyl-6-hydroxy-3-cyclohexene-1-carboxylate + CO2 (R08165, EC 2.2.1.9). Catalysed by 2-succinyl-5-enolpyruvyl-6-hydroxy-3-cyclohexene-1-carboxylate synthase: A7sIIA15_00660.
3) 2-Succinyl-5-enolpyruvyl-6-hydroxy-3-cyclohexene-1-carboxylate <=> (1R,6R)-6-Hydroxy-2-succinylcyclohexa-2,4-diene-1-carboxylate. Reaction R08166. No gene is listed for this step.
4) (1R,6R)-6-Hydroxy-2-succinylcyclohexa-2,4-diene-1-carboxylate <=> 2-Succinylbenzoate. 2-Succinylbenzoate + H2O <=> (1R,6R)-6-Hydroxy-2-succinylcyclohexa-2,4-diene-1-carboxylate (R04031, EC 4.2.1.113). Catalysed by o-succinylbenzoate synthase: A7sIIA15_00655.
5) 2-Succinylbenzoate <=> 2-Succinylbenzoyl-CoA. ATP + 2-Succinylbenzoate + CoA <=> AMP + Diphosphate + 2-Succinylbenzoyl-CoA (R04030, EC 6.2.1.26). Catalysed by o-succinylbenzoate---CoA ligase: A7sIIA15_00645.
6) 2-Succinylbenzoyl-CoA <=> 1,4-Dihydroxy-2-naphthoyl-CoA. 2-Succinylbenzoyl-CoA <=> 1,4-Dihydroxy-2-naphthoyl-CoA + H2O (R07263, EC 4.1.3.36). Catalysed by naphthoate synthase: A7sIIA15_00650.
7) 1,4-Dihydroxy-2-naphthoyl-CoA <=> 1,4-Dihydroxy-2-naphthoate. Reaction R07262. No gene is listed for this step.
8) 1,4-Dihydroxy-2-naphthoate + all-trans-Polyprenyl diphosphate <=> Demethylmenaquinol. all-trans-Polyprenyl diphosphate + 1,4-Dihydroxy-2-naphthoate <=> Demethylmenaquinol + Diphosphate + CO2 (R10757, EC 2.5.1.74). Catalysed by 1,4-dihydroxy-2-naphthoate polyprenyltransferase: A7sIIA15_00640.
9) Demethylmenaquinol <=> Menaquinol. Demethylmenaquinol + S-Adenosyl-L-methionine <=> Menaquinol + S-Adenosyl-L-homocysteine (R09736, EC 2.1.1.163). Catalysed by demethylmenaquinone methyltransferase / 2-methoxy-6-polyprenyl-1,4-benzoquinol methylase: A7sIIA15_00675.

Reaction sequence 11
1) Chorismate <=> Anthranilate. Chorismate + Ammonia <=> Anthranilate + Pyruvate + H2O (R00985, EC 4.1.3.27). Catalysed by anthranilate synthase component I: A7sIIA15_04135. Alternatively: Chorismate + L-Glutamine <=> Anthranilate + Pyruvate + L-Glutamate (R00986, EC 4.1.3.27). Catalysed by anthranilate synthase component I: A7sIIA15_04135.
2) Anthranilate <=> N-(5-Phospho-D-ribosyl)anthranilate. N-(5-Phospho-D-ribosyl)anthranilate + Diphosphate <=> Anthranilate + 5-Phospho-alpha-D-ribose 1-diphosphate (R01073, EC 2.4.2.18). Catalysed by anthranilate phosphoribosyltransferase: A7sIIA15_03205.
3) N-(5-Phospho-D-ribosyl)anthranilate <=> 1-(2-Carboxyphenylamino)-1-deoxy-D-ribulose 5-phosphate (R03509, EC 5.3.1.24). Catalysed by phosphoribosyl isomerase A: A7sIIA15_04150.
4) 1-(2-Carboxyphenylamino)-1-deoxy-D-ribulose 5-phosphate <=> Indoleglycerol phosphate. 1-(2-Carboxyphenylamino)-1-deoxy-D-ribulose 5-phosphate <=> Indoleglycerol phosphate + CO2 + H2O (R03508, EC 4.1.1.48). Catalysed by indole-3-glycerol phosphate synthase: A7sIIA15_04130.
5) Indoleglycerol phosphate <=> L-Tryptophan. L-Serine + Indoleglycerol phosphate <=> L-Tryptophan + D-Glyceraldehyde 3-phosphate + H2O (R02722, EC 4.2.1.20). Catalysed by tryptophan synthase alpha chain: A7sIIA15_04120; tryptophan synthase beta chain: A7sIIA15_04125.

Reaction sequence 12 (genes listed for only part of it)
1) Phosphoenolpyruvate + D-Erythrose 4-phosphate <=> 2-Dehydro-3-deoxy-D-arabino-heptonate 7-phosphate. Phosphoenolpyruvate + D-Erythrose 4-phosphate + H2O <=> 2-Dehydro-3-deoxy-D-arabino-heptonate 7-phosphate + Orthophosphate (R01826, EC 2.5.1.54). Catalysed by 3-deoxy-7-phosphoheptulonate synthase: A7sIIA15_04420.
2) 2-Dehydro-3-deoxy-D-arabino-heptonate 7-phosphate <=> 3-Dehydroquinate. Reaction R03083. No gene is listed for this step.
3) 3-Dehydroquinate <=> 3-Dehydroshikimate. 3-Dehydroquinate <=> 3-Dehydroshikimate + H2O (R03084, EC 4.2.1.10). Catalysed by 3-dehydroquinate dehydratase II: A7sIIA15_03410.
4) 3-Dehydroshikimate <=> Shikimate. Reaction R02413. No gene is listed for this step.
5) Shikimate <=> Shikimate 3-phosphate. ATP + Shikimate <=> ADP + Shikimate 3-phosphate (R02412, EC 2.7.1.71). Catalysed by shikimate kinase: A7sIIA15_03400.
6) Shikimate 3-phosphate <=> 5-O-(1-Carboxyvinyl)-3-phosphoshikimate. Phosphoenolpyruvate + Shikimate 3-phosphate <=> Orthophosphate + 5-O-(1-Carboxyvinyl)-3-phosphoshikimate (R03460, EC 2.5.1.19). Catalysed by 3-phosphoshikimate 1-carboxyvinyltransferase: A7sIIA15_01320.
7) 5-O-(1-Carboxyvinyl)-3-phosphoshikimate <=> Chorismate. 5-O-(1-Carboxyvinyl)-3-phosphoshikimate <=> Chorismate + Orthophosphate (R01714, EC 4.2.3.5). Catalysed by chorismate synthase: A7sIIA15_03395.

Reaction sequence 13 (genes listed for only part of it)
1) Acetyl-CoA + Oxaloacetate <=> Citrate. Citrate + CoA <=> Acetyl-CoA + H2O + Oxaloacetate (R00351, EC 2.3.3.1). Catalysed by citrate synthase: A7sIIA15_06270.
2) Citrate <=> cis-Aconitate. Citrate <=> cis-Aconitate + H2O (R01325, EC 4.2.1.3). Catalysed by aconitate hydratase: A7sIIA15_02890.
3) cis-Aconitate <=> Isocitrate. Isocitrate <=> cis-Aconitate + H2O (R01900, EC 4.2.1.3). Catalysed by aconitate hydratase: A7sIIA15_02890.
4) Isocitrate <=> Glyoxylate. Reaction R00479. No gene is listed for this step.
5) Acetyl-CoA + Glyoxylate <=> (S)-Malate. (S)-Malate + CoA <=> Acetyl-CoA + H2O + Glyoxylate (R00472, EC 2.3.3.9). Catalysed by malate synthase: A7sIIA15_01925.
6) (S)-Malate <=> Oxaloacetate. (S)-Malate + NAD+ <=> Oxaloacetate + NADH + H+ (R00342, EC 1.1.1.37). Catalysed by malate dehydrogenase: A7sIIA15_05820.

Reaction sequence 14 (genes listed for only part of it)
1) Ammonia <=> L-Glutamine. ATP + L-Glutamate + Ammonia <=> ADP + Orthophosphate + L-Glutamine (R00253, EC 6.3.1.2). Catalysed by glutamine synthetase: A7sIIA15_02050, A7sIIA15_02815, A7sIIA15_03040.
2) L-Glutamine <=> Carbamoyl phosphate. 2 ATP + L-Glutamine + HCO3- + H2O <=> 2 ADP + Orthophosphate + L-Glutamate + Carbamoyl phosphate (R00575, EC 6.3.5.5). Catalysed by carbamoyl-phosphate synthase large subunit: A7sIIA15_03450; carbamoyl-phosphate synthase small subunit: A7sIIA15_03445.
3) Carbamoyl phosphate <=> L-Citrulline. Carbamoyl phosphate + L-Ornithine <=> Orthophosphate + L-Citrulline (R01398, EC 2.1.3.3). Catalysed by ornithine carbamoyltransferase: A7sIIA15_01450.
4) L-Citrulline <=> N-(L-Arginino)succinate. ATP + L-Citrulline + L-Aspartate <=> AMP + Diphosphate + N-(L-Arginino)succinate (R01954, EC 6.3.4.5). Catalysed by argininosuccinate synthase: A7sIIA15_05370.
5) N-(L-Arginino)succinate <=> L-Arginine. N-(L-Arginino)succinate <=> Fumarate + L-Arginine (R01086, EC 4.3.2.1). Catalysed by argininosuccinate lyase: A7sIIA15_03820.
6) L-Arginine <=> CO2 + Ammonia. Reaction R13308. No gene is listed for this step.

Reaction sequence 15
1) Chorismate <=> Prephenate (R01715, EC 5.4.99.5). Catalysed by chorismate mutase: A7sIIA15_03730.
2) Prephenate <=> Phenylpyruvate. Prephenate <=> Phenylpyruvate + H2O + CO2 (R01373, EC 4.2.1.51). Catalysed by prephenate dehydratase: A7sIIA15_00080.
3) Phenylpyruvate <=> L-Phenylalanine. L-Phenylalanine + 2-Oxoglutarate <=> Phenylpyruvate + L-Glutamate (R00694, EC 2.6.1.1, 2.6.1.9). Catalysed by aspartate aminotransferase: A7sIIA15_00920; histidinol-phosphate aminotransferase: A7sIIA15_04165.

Reaction sequence 16
1) Dimethylallyl diphosphate + Isopentenyl diphosphate <=> Geranyl diphosphate. Dimethylallyl diphosphate + Isopentenyl diphosphate <=> Diphosphate + Geranyl diphosphate (R01658, EC 2.5.1.1). Catalysed by geranylgeranyl diphosphate synthase, type I: A7sIIA15_04365.
2) Geranyl diphosphate + Isopentenyl diphosphate <=> trans,trans-Farnesyl diphosphate. Geranyl diphosphate + Isopentenyl diphosphate <=> Diphosphate + trans,trans-Farnesyl diphosphate (R02003, EC 2.5.1.10). Catalysed by geranylgeranyl diphosphate synthase, type I: A7sIIA15_04365.
3) trans,trans-Farnesyl diphosphate + Isopentenyl diphosphate <=> Geranylgeranyl diphosphate. trans,trans-Farnesyl diphosphate + Isopentenyl diphosphate <=> Diphosphate + Geranylgeranyl diphosphate (R02061, EC 2.5.1.29). Catalysed by geranylgeranyl diphosphate synthase, type I: A7sIIA15_04365.

Reaction sequence 17 (genes listed for only part of it)
1) L-Valine <=> 3-Methyl-2-oxobutanoic acid. Reaction R01214 (A7sIIA15_02415, A7sIIA15_03255), as in step 5 of reaction sequence 1.
2) 3-Methyl-2-oxobutanoic acid <=> 2-Dehydropantoate. 5,10-Methylenetetrahydrofolate + 3-Methyl-2-oxobutanoic acid + H2O <=> Tetrahydrofolate + 2-Dehydropantoate (R01226, EC 2.1.2.11). Catalysed by 3-methyl-2-oxobutanoate hydroxymethyltransferase: A7sIIA15_02030.
3) 2-Dehydropantoate <=> (R)-Pantoate. Reaction R02472. No gene is listed for this step.
4) New starting compound: L-Aspartate <=> beta-Alanine. Reaction R00489. No gene is listed for this step.
5) (R)-Pantoate + beta-Alanine <=> Pantothenate. ATP + (R)-Pantoate + beta-Alanine <=> AMP + Diphosphate + Pantothenate (R02473, EC 6.3.2.1). Catalysed by pantoate--beta-alanine ligase: A7sIIA15_00520.

Reaction sequence 18 (genes listed for only part of it)
1) D-Glucose 1-phosphate <=> ADP-glucose. ATP + D-Glucose 1-phosphate <=> Diphosphate + ADP-glucose (R00948, EC 2.7.7.27). Catalysed by glucose-1-phosphate adenylyltransferase: A7sIIA15_04435.
2) ADP-glucose <=> Amylose. Reaction R02421. No gene is listed for this step.
3) Amylose <=> Starch (R02110, EC 2.4.1.18). Catalysed by 1,4-alpha-glucan branching enzyme: A7sIIA15_01735.
4) Starch <=> Maltodextrin. Starch + n H2O <=> (n+1) Maltodextrin (R11261, EC 3.2.1.68). Catalysed by isoamylase: A7sIIA15_02255.
5) Maltodextrin <=> 1-alpha-D-[(1->4)-alpha-D-Glucosyl](n-1)-alpha-D-glucopyranoside. Reaction R01824. No gene is listed for this step.
6) 1-alpha-D-[(1->4)-alpha-D-Glucosyl](n-1)-alpha-D-glucopyranoside <=> alpha,alpha-Trehalose. Reaction R11256. No gene is listed for this step.

Reaction sequence 19 (genes listed for only part of it)
1) D-Glucose 1-phosphate <=> dTDP-glucose. dTTP + D-Glucose 1-phosphate <=> Diphosphate + dTDP-glucose (R02328, EC 2.7.7.24). Catalysed by glucose-1-phosphate thymidylyltransferase: A7sIIA15_06600.
2) dTDP-glucose <=> dTDP-4-oxo-6-deoxy-D-glucose. dTDP-glucose <=> dTDP-4-oxo-6-deoxy-D-glucose + H2O (R06513, EC 4.2.1.46). Catalysed by dTDP-glucose 4,6-dehydratase: A7sIIA15_06605.
3) dTDP-4-oxo-6-deoxy-D-glucose <=> dTDP-4-dehydro-beta-L-rhamnose. Reaction R06514. No gene is listed for this step.
4) dTDP-4-dehydro-beta-L-rhamnose <=> dTDP-L-rhamnose. dTDP-L-rhamnose + NADP+ <=> dTDP-4-dehydro-beta-L-rhamnose + NADPH + H+ (R02777, EC 1.1.1.133). Catalysed by dTDP-4-dehydrorhamnose reductase: A7sIIA15_06730.

Further reactions
3-Oxo-OPC8-CoA <=> OPC6-CoA. OPC6-CoA + Acetyl-CoA <=> CoA + 3-Oxo-OPC8-CoA (R07891, EC 2.3.1.16). Catalysed by acetyl-CoA acyltransferase: A7sIIA15_02905.
3-Oxo-OPC6-CoA <=> OPC4-CoA. OPC4-CoA + Acetyl-CoA <=> CoA + 3-Oxo-OPC6-CoA (R07895, EC 2.3.1.16). Catalysed by acetyl-CoA acyltransferase: A7sIIA15_02905.
3-Oxo-OPC4-CoA <=> (+)-7-Isojasmonic acid CoA. (+)-7-Isojasmonic acid CoA + Acetyl-CoA <=> CoA + 3-Oxo-OPC4-CoA (R07899, EC 2.3.1.16). Catalysed by acetyl-CoA acyltransferase: A7sIIA15_02905.
Acetyl-CoA <=> Acetoacetyl-CoA. 2 Acetyl-CoA <=> CoA + Acetoacetyl-CoA (R00238, EC 2.3.1.16). Catalysed by acetyl-CoA acyltransferase: A7sIIA15_02905.
L-Glutamate <=> L-Glutamyl-tRNA(Glu). tRNA(Glu) + L-Glutamate + ATP <=> L-Glutamyl-tRNA(Glu) + Diphosphate + AMP (R05578, EC 6.1.1.17). Catalysed by glutamyl-tRNA synthetase: A7sIIA15_05075.
(S)-4-Amino-5-oxopentanoate <=> 5-Aminolevulinate. 5-Aminolevulinate <=> (S)-4-Amino-5-oxopentanoate (R02272, EC 5.4.3.8). Catalysed by glutamate-1-semialdehyde 2,1-aminomutase: A7sIIA15_00160, A7sIIA15_06465, A7sIIA15_06705.
Glyoxylate + L-Glutamate <=> 2-Oxoglutarate + Glycine. Glycine + 2-Oxoglutarate <=> Glyoxylate + L-Glutamate (R00372, EC 2.6.1.-). Catalysed by 2-aminoadipate transaminase: A7sIIA15_06960.
Glycine <=> L-Serine. 5,10-Methylenetetrahydrofolate + Glycine + H2O <=> Tetrahydrofolate + L-Serine (R00945, EC 2.1.2.1). Catalysed by glycine hydroxymethyltransferase: A7sIIA15_01610.
Glycine <=> Ammonia. Glycine + Tetrahydrofolate + NAD+ <=> 5,10-Methylenetetrahydrofolate + Ammonia + CO2 + NADH + H+ (R01221, EC 1.4.1.27). Catalysed by glycine cleavage system P protein (glycine dehydrogenase): A7sIIA15_03685; dihydrolipoyl dehydrogenase: A7sIIA15_03100; glycine cleavage system T protein (aminomethyltransferase): A7sIIA15_03110; glycine cleavage system H protein: A7sIIA15_03710.
2-Methoxy-6-all-trans-polyprenyl-1,4-benzoquinol <=> 5-Methoxy-2-methyl-3-(all-trans-polyprenyl)benzene-1,4-diol. S-Adenosyl-L-methionine + 2-Methoxy-6-all-trans-polyprenyl-1,4-benzoquinol <=> S-Adenosyl-L-homocysteine + 5-Methoxy-2-methyl-3-(all-trans-polyprenyl)benzene-1,4-diol (R09737, EC 2.1.1.201). Catalysed by demethylmenaquinone methyltransferase / 2-methoxy-6-polyprenyl-1,4-benzoquinol methylase: A7sIIA15_00675.
D-Fructose 6-phosphate <=> D-Mannose 6-phosphate. D-Mannose 6-phosphate <=> D-Fructose 6-phosphate (R00772, EC 5.3.1.8). Catalysed by mannose-6-phosphate isomerase: A7sIIA15_03235.
D-Mannose 6-phosphate <=> D-Mannose 1-phosphate (R01818, EC 5.4.2.8). Catalysed by phosphomannomutase: A7sIIA15_05515, A7sIIA15_05730.
D-Mannose 1-phosphate <=> GDP-mannose. GTP + D-Mannose 1-phosphate <=> Diphosphate + GDP-mannose (R00885, EC 2.7.7.13). Catalysed by mannose-1-phosphate guanylyltransferase: A7sIIA15_05540.

This pathway is Biosynthesis of secondary metabolites - Candidatus Planktophila vernalis.
KEGG pathway pvn01110
Class: Pathway map
